KBase model GCF_000143845.1: beta-Alanine metabolism
Organism: Olsenella uli DSM 7084
4 reactions and 2 genes.
The model file names no subsystems; reactions are grouped by the subsystem or pathway that their identifiers have in BiGG, VMH, KEGG or MetaCyc, so a group may be only a fragment of its pathway.

1. 3-Oxopropanoate:NAD+ oxidoreductase (decarboxylating, CoA-acetylating) (rxn00501_c0), EC 1.2.1.18, 1.2.1.27
   NAD + CoA + 3-Oxopropanoate <-> NADH + CO2 + Acetyl-CoA  (cytosol)
   Genes: OLSU_RS00920

2. 3-Hydroxypropionyl-CoA hydro-lyase (rxn02181_c0), EC 4.2.1.116, 4.2.1.17
   3-Hydroxypropanoyl-CoA <-> H2O + Acrylyl-CoA  (cytosol)
   Genes: OLSU_RS00930

3. L-aspartate 1-carboxy-lyase (beta-alanine-forming) (rxn00346_c0), EC 4.1.1.11, 4.1.1.15
   L-Aspartate + H+ -> CO2 + beta-Alanine  (cytosol)

4. (R)-Pantoate:beta-alanine ligase (AMP-forming) (rxn01791_c0), EC 6.3.2.1
   ATP + beta-Alanine + Pantoate -> PPi + AMP + 2 H+ + PAN  (cytosol)